A KEGG organism pathway
Organism: Sorangium cellulosum So ce56 (Prokaryotes > Bacteria > Myxococcota > Sorangium)
Derived from the reference map by orthology, which does not show that the pathway is active here.

Genes
* recJ (sce4480): single-stranded-DNA-specific exonuclease RecJ [K07462; EC 3.1.-.-]
* ssb (sce2625): ssDNA-binding protein [K03111]
* sce2627: single-strand binding protein [K03111]
* sce8612: single-stranded DNA binding protein [K03111]
* recF (sce8165): RecF protein [K03629]
* recO (sce1679): DNA repair protein RecO (recombination protein O) [K03584]
* recR (sce0257): DNA repair and genetic recombination protein [K06187]
* recA1 (sce2624): RecA protein [K03553]
* recA2 (sce5959): RecA protein [K03553]
* polA1 (sce8671): DNA polymerase I [K02335; EC 2.7.7.7]
* ruvA (sce0297): holliday junction DNA helicase [K03550]
* ruvB (sce7216): holliday junction DNA helicase [K03551; EC 5.6.2.4]
* ruvC (sce5077): Holliday Junction Resolvase RuvC [K01159; EC 3.1.21.10]
* sce6272: Crossover junction endodeoxyribonuclease ruvC [K01159; EC 3.1.21.10]
* recD (sce7918): putative exodeoxyribonuclease V [K03581; EC 3.1.11.5]
* dnaE2 (sce3750): DNA polymerase III, alpha subunit [K02337; EC 2.7.7.7]
* dnaN (sce8164): DNA polymerase III beta subunit [K02338; EC 2.7.7.7]
* dnaX (sce0259): DNA polymerase III subunit Tau [K02343; EC 2.7.7.7]
* holA (sce5298): putative DNA polymerase III, delta subunit [K02340; EC 2.7.7.7]
* holB (sce1791): DNA polymerase III delta' subunit [K02341; EC 2.7.7.7]
* sce1712: exonuclease [K02342; EC 2.7.7.7]
* sce7572: DNA polymerase III, epsilon subunit [K02342; EC 2.7.7.7]
* priA (sce7048): primosomal protein N' [K04066; EC 5.6.2.4]

This pathway is Homologous recombination - Sorangium cellulosum So ce56.
KEGG pathway scl03440
Class: Genetic Information Processing > Replication and repair

Homologous recombination (HR) is essential for the accurate repair of DNA double-strand breaks (DSBs), potentially lethal lesions. HR takes place in the late S-G2 phase of the cell cycle and involves the generation of a single-stranded region of DNA, followed by strand invasion, formation of a Holliday junction, DNA synthesis using the intact strand as a template, branch migration and resolution. It is investigated that RecA/Rad51 family proteins play a central role. The breast cancer susceptibility protein Brca2 and the RecQ helicase BLM (Bloom syndrome mutated) are tumor suppressors that maintain genome integrity, at least in part, through HR.
